eco_cellfree (igem2016-uoft-drylab/gol_FBA): genome-scale metabolic model of Escherichia coli str. K-12 substr. MG1655
File eco_cellfree.xml in the GitHub repository igem2016-uoft-drylab/gol_FBA.

The model has 1433 reactions, 1139 metabolites and 999 genes. Metabolites by compartment: all 1139.

Subsystems (reactions, genes):
- Glycerophospholipid Metabolism: 232, 24
- Cofactor and Prosthetic Group Biosynthesis: 219, 179
- Alternate Carbon Metabolism: 192, 176
- Nucleotide Salvage Pathway: 137, 76
- Cell Envelope Biosynthesis: 123, 51
- Lipopolysaccharide Biosynthesis / Recycling: 55, 46
- Oxidative Phosphorylation: 48, 95
- Membrane Lipid Metabolism: 41, 15
- Arginine and Proline Metabolism: 40, 41
- Murein Recycling: 29, 19
- Unassigned: 27, 34
- Purine and Pyrimidine Biosynthesis: 25, 22
- Tyrosine, Tryptophan, and Phenylalanine Metabolism: 23, 24
- tRNA Charging: 22, 24
- Glycolysis/Gluconeogenesis: 22, 33
- Threonine and Lysine Metabolism: 19, 20
- Valine, Leucine, and Isoleucine Metabolism: 16, 15
- Methionine Metabolism: 15, 15
- Murein Biosynthesis: 15, 10
- Citric Acid Cycle: 14, 22
- Nitrogen Metabolism: 13, 16
- Cysteine Metabolism: 13, 25
- Glycine and Serine Metabolism: 13, 14
- Pentose Phosphate Pathway: 12, 15
- Pyruvate Metabolism: 10, 39
- Histidine Metabolism: 10, 9
- Methylglyoxal Metabolism: 9, 8
- Alanine and Aspartate Metabolism: 9, 12
- Folate Metabolism: 9, 10
- Anaplerotic Reactions: 8, 10
- Glutamate Metabolism: 6, 11
- Glyoxylate Metabolism: 4, 4
- Reactions with no subsystem: 3, 0

Biomass reaction E. coli biomass objective function (iJO1366) - WT - with 53.95 GAM estimate: 0.004892 Phosphatidylglycerol (dihexadecanoyl, n-C16:0) + 0.000223 chorismate + 0.000223 Ubiquinol-8 + 0.282306 L-Isoleucine + 2e-06 Biotin + 0.000223 5-Methyltetrahydrofolate + 0.000112 Nicotinamide adenine dinucleotide phosphate + 0.005381 two linked disacharide tetrapeptide murein units (uncrosslinked, middle of chain) + 0.000223 Enterochelin + 0.129799 CTP + 0.000658 Mn2+ + 0.000307 nickel + 0.000223 Adenosylcobalamin + 0.000223 Pyridoxal 5'-phosphate + 0.088988 L-Cysteine + 0.000324 Zinc + 0.024805 dATP + 0.025612 dGTP + 0.000223 Menaquinol 8 + 0.024805 dTTP + 0.000223 2-Demethylmenaquinol 8 + 0.092056 L-Histidine + 2.4e-05 Co2+ + 4.5e-05 Nicotinamide adenine dinucleotide - reduced + 7e-06 molybdopterin cytosine dinucleotide + 0.180021 L-Phenylalanine + 0.000168 Coenzyme A + 0.437778 L-Leucine + 0.214798 L-Proline + 0.499149 L-Alanine + 0.000223 S-Adenosyl-L-methionine + 0.149336 L-Methionine + 9.8e-05 Succinyl-CoA + 0.008253 magnesium + 0.000223 Riboflavin + 0.255712 L-Glutamine + 0.001787 Nicotinamide adenine dinucleotide + 0.000674 Cu2+ + 0.18569 potassium + 0.000223 5,10-Methylenetetrahydrofolate + 0.03327 Putrescine + 0.008151 core oligosaccharide lipid A + 0.255712 L-Glutamate + 0.246506 L-Threonine + 0.133993 L-Tyrosine + 0.000335 Nicotinamide adenine dinucleotide phosphate - reduced + 0.004126 Sulfate + 0.000223 5,6,7,8-Tetrahydrofolate + 0.595297 Glycine + 0.004957 phosphatidylethanolamine (dioctadec-11-enoyl, n-C18:1) + 54.12 ATP + 0.00229 cardiolipin (tetrahexadec-9-enoyl, n-C16:1) + 0.000605 two disacharide linked murein units, tripeptide crosslinked tetrapeptide (A2pm->D-ala) (middle of chain) + 0.004952 Calcium + 0.000223 Protoheme + 0.000223 Flavin adenine dinucleotide oxidized + 2.5e-05 [2Fe-2S] iron-sulfur cluster + 0.411184 L-Valine + 0.154187 Glycogen + 0.009618 phosphatidylethanolamine (dihexadec-9enoyl, n-C16:1) + 0.000248 [4Fe-4S] iron-sulfur cluster + 0.000673 three disacharide linked murein units (tetrapeptide crosslinked tetrapeptide (A2pm->D-ala) & tetrapeptide corsslinked tetrapeptide (A2pm->D-ala)) (middle of chain) + 0.000279 Acetyl-CoA + 3e-06 lipoate (protein bound) + 0.234232 L-Aspartate + 0.140101 UTP + 0.006388 Fe2+ + 0.006744 Spermidine + 0.28742 L-Arginine + 0.000223 Reduced glutathione + 7e-06 molybdopterin guanine dinucleotide + 3.1e-05 Malonyl-CoA + 0.002944 cardiolipin (tetrahexadecanoyl, n-C16:0) + 0.012379 Ammonium + 0.234232 L-Asparagine + 0.012366 phosphatidylethanolamine (dihexadecanoyl, n-C16:0) + 0.007428 Fe3+ + 0.025612 dCTP + 0.00118 cardiolipin (tetraoctadec-11-enoyl, n-C18:1) + 0.005448 two disacharide linked murein units, tetrapeptide corsslinked tetrapeptide (A2pm->D-ala) (middle of chain) + 0.000223 Siroheme + 0.000116 bis-molybdopterin guanine dinucleotide + 0.004952 Chloride + 0.000223 Heme O + 48.7529 H2O + 0.209121 GTP + 0.209684 L-Serine + 7e-06 Molybdate + 0.000223 Thiamine diphosphate + 0.333448 L-Lysine + 0.055234 L-Tryptophan + 0.000223 10-Formyltetrahydrofolate + 0.001345 two linked disacharide tripeptide murein units (uncrosslinked, middle of chain) + 0.003805 Phosphatidylglycerol (dihexadec-9-enoyl, n-C16:1) + 5.5e-05 Undecaprenyl diphosphate + 0.001961 Phosphatidylglycerol (dioctadec-11-enoyl, n-C18:1) => 53.95 ADP + 0.749831 Diphosphate + 53.95 H+ + 53.9459 Phosphate

Biomass reaction E. coli biomass objective function (iJO1366) - core - with 53.95 GAM estimate: 0.000691 Mn2+ + 0.026166 dATP + 0.423162 L-Valine + 0.000447 Nicotinamide adenine dinucleotide phosphate + 0.133508 CTP + 0.000323 nickel + 0.005205 Calcium + 0.000223 Pyridoxal 5'-phosphate + 0.09158 L-Cysteine + 0.027017 dGTP + 0.026166 dTTP + 0.094738 L-Histidine + 2.5e-05 Co2+ + 0.000576 Coenzyme A + 0.513689 L-Alanine + 0.000223 Flavin adenine dinucleotide oxidized + 0.450531 L-Leucine + 0.221055 L-Proline + 0.019456 KDO(2)-lipid IV(A) + 0.000223 2-Octaprenyl-6-hydroxyphenol + 0.153686 L-Methionine + 0.008675 magnesium + 7e-06 Molybdate + 0.001831 Nicotinamide adenine dinucleotide + 0.000709 Cu2+ + 0.195193 potassium + 0.000223 5,10-Methylenetetrahydrofolate + 0.26316 L-Glutamate + 0.253687 L-Threonine + 0.137896 L-Tyrosine + 0.027017 dCTP + 0.004338 Sulfate + 0.000223 5,6,7,8-Tetrahydrofolate + 0.612638 Glycine + 54.1248 ATP + 0.013894 two disacharide linked murein units, pentapeptide crosslinked tetrapeptide (A2pm->D-ala) (middle of chain) + 0.000223 Protoheme + 0.185265 L-Phenylalanine + 2.6e-05 [2Fe-2S] iron-sulfur cluster + 0.000223 S-Adenosyl-L-methionine + 0.005205 Chloride + 0.02106 phosphatidylethanolamine (dihexadec-9enoyl, n-C16:1) + 0.00026 [4Fe-4S] iron-sulfur cluster + 0.144104 UTP + 48.6015 H2O + 0.017868 phosphatidylethanolamine (dihexadecanoyl, n-C16:0) + 0.006715 Fe2+ + 0.295792 L-Arginine + 2e-06 Biotin + 0.241055 L-Asparagine + 0.241055 L-Aspartate + 0.007808 Fe3+ + 0.056843 L-Tryptophan + 0.000223 Siroheme + 0.290529 L-Isoleucine + 0.000122 bis-molybdopterin guanine dinucleotide + 0.000223 Riboflavin + 0.215096 GTP + 0.215792 L-Serine + 0.26316 L-Glutamine + 0.000223 Thiamine diphosphate + 0.343161 L-Lysine + 0.000223 10-Formyltetrahydrofolate + 0.013013 Ammonium + 5.5e-05 Undecaprenyl diphosphate + 0.000341 Zinc => 53.95 ADP + 0.773903 Diphosphate + 53.95 H+ + 53.9457 Phosphate